Biosynthesis of unsaturated fatty acids in Nocardia paucivorans NBRC 100373
Subsystem of 1206734.4 (emmamglass/ProbioticsAndWomensHealth), a genome-scale metabolic model of Nocardia paucivorans NBRC 100373. It holds 5 reactions and 39 genes.
The model file names no subsystems; reactions are grouped by the subsystem or pathway that their identifiers have in BiGG, VMH, KEGG or MetaCyc, so a group may be only a fragment of its pathway.
Gene identifiers with a prefix, such as sma:SAVERM_7259, appear to be sequence matches in KEGG and can belong to other species.

reaction | equation | compartment | EC | gene rule | PMID
rxn07573_c: rxn07573 | 3-Oxostearoyl-CoA + NADPH + H+ ⇌ 3-Hydroxystearoyl-CoA + NADP | cytosol | 1.1.1.- | sma:SAVERM_7259 or sacg:FDZ84_06805 or svu:B1H20_09650 or asr:WL1483_2769 or bmk:DM80_3022 or bsd:BLASA_4409 or mjd:JDM601_3595 or mkn:MKAN_15770 or gta:BCM27_05025 or amd:AMED_4941 or ncy:NOCYR_1710 or cpi:Cpin_1337 or ndk:I601_0570 or dwd:DSCW_59060 or rrz:CS378_12025 or mbd:MEBOL_003044 or rrt:4535765_03172 or dwd:DSCW_59070 or pkb:B4V02_01390 or rcr:NCTC10994_01893 or pow:IJ21_21160 or noa:BKM31_06850 or htq:FRZ44_10560 or ncy:NOCYR_0515 or sld:T261_0023 or aba:Acid345_0265 or agd:FRZ59_10790 or mgi:Mflv_2071 or nfa:NFA_54610 or nag:AArcMg_4166 or pana:BBH88_16950 or rcr:NCTC10994_03309 or agt:EYD00_24865 or htu:Htur_4446 | -
rxn07725_c: rxn07725 | (6Z,9Z,12Z,15Z,18Z,21Z)-3-Hydroxytetracosahexa-6,9,12,15,18,21- enoyl-CoA ⇌ H2O + (2E,6Z,9Z,12Z,15Z,18Z,21Z)-Tetracosahepta-2,6,9,12,15,18,21-enoyl- CoA | cytosol | 4.2.1.- | nfa:NFA_2860 | -
rxn07724_c: rxn07724 | (2E,6Z,9Z,12Z,15Z,18Z,21Z)-Tetracosahepta-2,6,9,12,15,18,21-enoyl- CoA + FADH2 → (6Z,9Z,12Z,15Z,18Z,21Z)-Tetracosahexaenoyl-CoA + FAD | cytosol | 1.3.3.6 | nbr:O3I_024075 or nbr:O3I_017835 or cdo:CDOO_09020 or nsl:BOX37_28235 | -
rxn07741_c: rxn07741 | (6Z,9Z,12Z,15Z,18Z)-3-Hydroxytetracosapenta-6,9,12,15,18-enoyl-CoA ⇌ H2O + (2E,6Z,9Z,12Z,15Z,18Z)-Tetracosahexa-2,6,9,12,15,18-enoyl-CoA | cytosol | 4.2.1.- | nfa:NFA_2860 | -
rxn07740_c: rxn07740 | (2E,6Z,9Z,12Z,15Z,18Z)-Tetracosahexa-2,6,9,12,15,18-enoyl-CoA + FADH2 → (6Z,9Z,12Z,15Z,18Z)-Tetracosapentaenoyl-CoA + FAD | cytosol | 1.3.3.6 | nbr:O3I_024075 or nbr:O3I_017835 or cdo:CDOO_09020 or nsl:BOX37_28235 | -